ATP-driven transport in Escherichia coli str. K-12 substr. MG1655
Subsystem of Escherichia coli str. K-12 substr. MG1655 (matthiaskoenig/cy3sbml), a genome-scale metabolic model of Escherichia coli str. K-12 substr. MG1655. It holds 4 reactions and 13 genes.
The model file names no subsystems; reactions are grouped by the subsystem or pathway that their identifiers have in BiGG, VMH, KEGG or MetaCyc, so a group may be only a fragment of its pathway.

1. R L arginine transport via ABC - system (ARGabc), EC 3.6.3.21
   L-Arginine [extracellular] + H2O [cytosol] + ATP [cytosol] -> Phosphate [cytosol] + H+ [cytosol] + ADP [cytosol] + L-Arginine [cytosol]
   Genes: (hisP and argT and hisM and hisQ) or (artP and artJ and artM and artQ)

2. L-asparagine transport via ABC system (ASNabc)
   H2O [cytosol] + ATP [cytosol] + L-Asparagine [extracellular] -> L-Asparagine [cytosol] + Phosphate [cytosol] + H+ [cytosol] + ADP [cytosol]

3. L-lysine transport via ABC system (LYSabc), EC 3.6.3.21
   L-Lysine [extracellular] + H2O [cytosol] + ATP [cytosol] -> Phosphate [cytosol] + H+ [cytosol] + ADP [cytosol] + L-Lysine [cytosol]
   Genes: hisP and argT and hisM and hisQ

4. R L threonine transport via ABC - system (THRabc)
   H2O [cytosol] + ATP [cytosol] + L-Threonine [extracellular] -> L-Threonine [cytosol] + Phosphate [cytosol] + H+ [cytosol] + ADP [cytosol]
   Genes: livJ and livG and livF and livH and livM

Genes: hisP, argT, hisM, hisQ, artP, artJ, artM, artQ, livJ, livG, livF, livH, livM